A KEGG organism pathway
Organism: Shinella sp. XGS7 (Prokaryotes > Bacteria > Alphaproteobacteria > Shinella)
Derived from the reference map by orthology, which does not show that the pathway is active here.
Only part of this genome's gene assignments is listed here.

## Reaction sequence 1
Step 1: Nitrate <=> Nitrite. Nitrite + Acceptor + H2O <=> Nitrate + Reduced acceptor (R00798, EC 1.7.99.-). Catalysed by nitrate reductase / nitrite oxidoreductase, beta subunit: narH (LHJ69_18010); nitrate reductase gamma subunit: narI (LHJ69_18000).
Step 2: Nitrite => Ammonia. Ammonia + 3 NAD+ + 2 H2O <=> Nitrite + 3 NADH + 3 H+ (R00787, EC 1.7.1.4). Catalysed by nitrite reductase [NAD(P)H] small subunit: nirD (LHJ69_01060); nitrite reductase [NAD(P)H] large subunit: nirB (LHJ69_01065). Alternatively: Ammonia + 3 NADP+ + 2 H2O <=> Nitrite + 3 NADPH + 3 H+ (R00789, EC 1.7.1.4). Catalysed by nitrite reductase [NAD(P)H] small subunit: nirD; nitrite reductase [NAD(P)H] large subunit: nirB.

## Further reactions
- Nitrous oxide => Nitrogen. Nitrogen + 2 Ferricytochrome c + H2O <=> Nitrous oxide + 2 Ferrocytochrome c + 2 H+ (R02804, EC 1.7.2.4). Catalysed by nitrous-oxide reductase: LHJ69_17860.
- Nitrate => Nitrite. Nitrate + Hydroquinone <=> Nitrite + Quinone + H2O (R09497, EC 1.7.5.1). Catalysed by nitrate reductase / nitrite oxidoreductase, beta subunit: narH; nitrate reductase gamma subunit: narI.

## Other genes on the map
- LHJ69_18025: NarK/NasA family nitrate transporter [K02575]
- LHJ69_01080: ABC transporter substrate-binding protein [K15576]
- ntrB (LHJ69_01075): nitrate/nitrite transport system permease protein [K15577]

This pathway is Nitrogen metabolism - Shinella sp. XGS7.
KEGG pathway shin00910
Class: Metabolism > Energy metabolism

The biological process of the nitrogen cycle is a complex interplay among different microorganisms catalyzing different reactions, where nitrogen is found in various oxidation states ranging from +5 in nitrate to -3 in ammonia. The core nitrogen cycle involves four reduction pathways and two oxidation pathways. Nitrogen fixation is the process of reducing atmospheric molecular nitrogen to ammonia, a biologically useful reduced form incorporated into amino acids and other vital compounds. The ability of fixing atmospheric nitrogen by the nitrogenase enzyme complex is present in restricted prokaryotes (diazotrophs). The other reduction pathways are assimilatory nitrate reduction and dissimilatory nitrate reduction both for conversion to ammonia, and denitrification. Denitrification is a respiration in which nitrate or nitrite is reduced as a terminal electron acceptor under low oxygen or anoxic conditions, producing gaseous nitrogen compounds (N2, NO and N2O) to the atmosphere. The two oxidation pathways are nitrification and anaerobic ammonium oxidation (anammox). Nitrification is the oxidation of ammonia (NH3) with oxygen into nitrite followed by the oxidation of nitrite into nitrate. The first step is performed by ammonia-oxidizing microorganisms (e.g., Nitrosomonas and Nitrosococcus) and the second step by nitrite-oxidizing microorganisms (e.g., Nitrobacter). Anammox is a biochemical process of oxidizing ammonium (NH4+) into dinitrogen gas (N2) using nitrite as an electron acceptor. It occurs in the anammoxosome, a membrane bound compartment inside the cytoplasm, of anammox bacteria (e.g., Planctomycetes).

## Modules complete in this genome
- Assimilatory nitrate reduction, nitrate => ammonia (M00531)
